One subsystem of Lactobacillus reuteri strain KLR2008 (Tjmoutinho/Lactobacillus), a genome-scale metabolic model of Limosilactobacillus reuteri: 3 reactions and 4 genes.
The model file names no subsystems; reactions are grouped by the subsystem or pathway that their identifiers have in BiGG, VMH, KEGG or MetaCyc, so a group may be only a fragment of its pathway.

1. D-arabino-hex-3-ulose-6-phosphate isomerase, EC 5.3.1.27
   D-arabino-6-Phospho-hex-3-ulose <=> D-fructose-6-phosphate  (cytosol)
   Genes: 1598_._305_._peg_._1505

2. ATP:D-fructose-6-phosphate 1-phosphotransferase, EC 2.7.1.11
   ATP + D-fructose-6-phosphate <=> ADP + H+ + D-fructose-1,6-bisphosphate  (cytosol)
   Genes: 1598_._305_._peg_._1768 or 1598_._305_._peg_._512

3. D-fructose-1,6-bisphosphate D-glyceraldehyde-3-phosphate-lyase (glycerone-phosphate-forming), EC 4.1.2.13
   D-fructose-1,6-bisphosphate <=> Glycerone-phosphate + Glyceraldehyde3-phosphate  (cytosol)
   Genes: 1598_._305_._peg_._1878

Subsystem: Methane metabolism